One subsystem of Path2Models BMID000000141941, a genome-scale metabolic model of Vibrio anguillarum (strain ATCC 68554 / 775): 2 reactions and 2 genes.
The model assigns no subsystems; reactions are grouped by the KEGG pathway of their KEGG reaction, so a group may be only a fragment of its pathway. Arrows are two-way because the pipeline did not curate directions.

reaction | equation | compartment | EC | gene rule | PMID
(S)-3-hydroxyacyl-CoA:NAD+ oxidoreductase | H(+) + NADH(2-) + 3-oxoadipyl-CoA(5-) ⇌ 3-hydroxyadipyl-CoA + NAD(+) | intracellular | 1.1.1.157, 1.1.1.35 | VAA_00818 or VAA_02360 | -
(3S)-3-hydroxyacyl-CoA hydro-lyase | H2O + 2,3-didehydroadipoyl-CoA ⇌ 3-hydroxyadipyl-CoA | intracellular | 4.2.1.17 | VAA_00818 or VAA_02360 | -

Genes: VAA_00818, VAA_02360

Subsystem: Caprolactam degradation